Lactobacillus johnsonii strain UMNLJ22 (Tjmoutinho/Lactobacillus), a genome-scale metabolic model of Lactobacillus johnsonii: subsystems with one or two reactions
The model file names no subsystems; reactions are grouped by the subsystem or pathway that their identifiers have in BiGG, VMH, KEGG or MetaCyc, so a group may be only a fragment of its pathway.

- S-Ribosylhomocysteine => Homocysteine + 4-5-dihydroxy-2-3-pentanedione in the cytosol. S-ribosylhomocysteine lyase (EC 4.4.1.21), encoded by 33959_._306_._peg_._159.
Subsystem: S-adenosyl-L-methionine cycle I

- ATP + D-fructose-6-phosphate <=> ADP + H+ + D-fructose-1,6-bisphosphate in the cytosol. ATP:D-fructose-6-phosphate 1-phosphotransferase (EC 2.7.1.11), encoded by 33959_._306_._peg_._1543 or (33959_._306_._peg_._379 or 33959_._306_._peg_._380).
- D-fructose-1,6-bisphosphate <=> Glycerone-phosphate + Glyceraldehyde3-phosphate in the cytosol. D-fructose-1,6-bisphosphate D-glyceraldehyde-3-phosphate-lyase (glycerone-phosphate-forming) (EC 4.1.2.13), encoded by 33959_._306_._peg_._998.
Subsystem: Methane metabolism

- ATP + CoA + Citrate <=> ADP + Phosphate + Acetyl-CoA + Oxaloacetate in the cytosol. acetyl-CoA:oxaloacetate C-acetyltransferase [(pro-S)-carboxymethyl-forming, ADP-phosphorylating] (EC 2.3.3.8), encoded by 33959_._306_._peg_._1753.
- L-Malate <=> H2O + Fumarate in the cytosol. (S)-malate hydro-lyase (fumarate-forming) (EC 4.2.1.2), encoded by 33959_._306_._peg_._1281.
Subsystem: Citrate cycle (TCA cycle)

- H2O + PPi => 2 Phosphate + H+ in the cytosol. diphosphate phosphohydrolase (EC 3.6.1.1), encoded by 33959_._306_._peg_._1440.
Subsystem: (aminomethyl)phosphonate degradation

- H2O + N-Acetyl-beta-alanine <=> Acetate + beta-Alanine in the cytosol. N-Acetyl-beta-alanine amidohydrolase (EC 3.5.1.21), encoded by 33959_._306_._peg_._590.
Subsystem: beta-Alanine metabolism

- CTP + Ciliatine <=> PPi + H+ + CMPciliatine in the cytosol. CTP:ethanolamine-phosphate cytidylyltransferase (EC 2.7.7.14), encoded by 33959_._306_._peg_._1920.
Subsystem: Phosphonate and phosphinate metabolism

- ATP + Acetate <=> ADP + Acetylphosphate in the cytosol. ATP:acetate phosphotransferase (EC 2.7.2.1, 2.7.2.15), encoded by 33959_._306_._peg_._1755 or 33959_._306_._peg_._946.
- Phosphate + Acetyl-CoA <=> CoA + Acetylphosphate in the cytosol. acetyl-CoA:phosphate acetyltransferase (EC 2.3.1.8), encoded by 33959_._306_._peg_._1783.
Subsystem: Taurine and hypotaurine metabolism

- H2O + NAD + beta-Alanopine <=> NADH + Pyruvate + H+ + beta-Alanine in the cytosol. N-(D-1-carboxyethyl)-beta-alanine:NAD+ oxidoreductase (beta-alanine-forming) (EC 1.5.1.26), encoded by 33959_._306_._peg_._1263.
Subsystem: pyruvate fermentation to opines

- NAD + CoA + Acetaldehyde <=> NADH + Acetyl-CoA + H+ in the cytosol. acetaldehyde:NAD+ oxidoreductase (CoA-acetylating) (EC 1.2.1.10), encoded by 33959_._306_._peg_._99.
- L-Phenylalanine + H+ => CO2 + Phenethylamine in the cytosol. L-phenylalanine carboxy-lyase (phenylethylamine-forming) (EC 4.1.1.28, 4.1.1.53), encoded by 33959_._306_._peg_._1346.
Subsystem: Phenylalanine metabolism

- 2 Acetyl-CoA <=> CoA + Acetoacetyl-CoA in the cytosol. Acetyl-CoA:acetyl-CoA C-acetyltransferase (EC 2.3.1.9), encoded by 33959_._306_._peg_._1891 or 33959_._306_._peg_._1891.
- NAD + 1-Alcohol <=> NADH + H+ + RCHO in the cytosol. primary_alcohol:NAD+ oxidoreductase (EC 1.1.1.1, 1.1.1.71), encoded by 33959_._306_._peg_._99.
Subsystem: Fatty Acid Degradation

- H2O + 2 H+ + Citrulline <=> CO2 + NH3 + Ornithine in the cytosol. L-Citrulline N5-carbamoyldihydrolase (EC 3.5.1.20), encoded by 33959_._306_._peg_._1272 or 33959_._306_._peg_._520.
Subsystem: L-proline biosynthesis II (from arginine)

- UDP-N-acetyl-D-mannosamine + Undecaprenyl diphospho N-acetyl-glucosamine <=> UDP + N-Acetyl-beta-D-mannosaminyl-1,4-N-acetyl-D- glucosaminyldiphosphoundecaprenol in the cytosol. UDP-N-acetyl-D-mannosamine:N-acetyl-beta-D-glucosaminyldiphosphoundecaprenol beta-1,4-N-acetylmannosaminyltransferase (EC 2.4.1.187), encoded by 33959_._306_._peg_._73.
Subsystem: poly(ribitol phosphate) wall teichoic acid biosynthesis I (B. subtilis)

- S-Adenosyl-L-methionine + Cycloartenol <=> S-Adenosyl-homocysteine + H+ + 24-Methylenecycloartanol in the cytosol. rxn07312 (EC 2.1.1.41), encoded by 33959_._306_._peg_._1262.
- S-Adenosyl-L-methionine + Zymosterol <=> S-Adenosyl-homocysteine + H+ + Fecosterol in the cytosol. S-Adenosyl-L-methionine:zymosterol C-methyltransferase (EC 2.1.1.41), encoded by 33959_._306_._peg_._1262.
Subsystem: Steroid biosynthesis

- 2 Sucrose <=> D-Glucose + 1F-beta-D-Fructosylsucrose in the cytosol. sucrose:sucrose 1'-beta-D-fructosyltransferase (EC 2.4.1.99), encoded by 33959_._306_._peg_._70.
Subsystem: fructan biosynthesis

- Glycerol [cytosol] <=> Glycerol [extracellular]. glycerol transport in/out via diffusion reversible, encoded by 33959_._306_._peg_._1017.
Subsystem: glycerol degradation I

- ATP + Dephospho-CoA <=> Adenine + 2'-(5''-triphosphoribosyl)-3'-dephospho-CoA in the cytosol. ATP:3'-dephospho-CoA 5-triphosphoribosyltransferase (EC 2.4.2.52, 2.7.8.25), encoded by 33959_._306_._peg_._1730.
Subsystem: citrate lyase activation

- ATP + Inositol 1,3,4,6-tetrakisphosphate <=> ADP + Inositol 1,3,4,5,6-pentakisphosphate in the cytosol. ATP:1D-myo-inositol-1,3,4,6-tetrakisphosphate 5-phosphotransferase (EC 2.7.1.140), encoded by 33959_._306_._peg_._624.
Subsystem: Inositol phosphate metabolism

- L-Arginine + Glyceraldehyde3-phosphate <=> Phosphate + H+ + L-N2-(2-Carboxyethyl)arginine in the cytosol. rxn03762 (EC 2.5.1.66), encoded by 33959_._306_._peg_._724.
Subsystem: Clavulanic acid biosynthesis

- ATP + Riboflavin <=> ADP + FMN + H+ in the cytosol. ATP:riboflavin 5'-phosphotransferase (EC 2.7.1.26), encoded by 33959_._306_._peg_._1247 and 33959_._306_._peg_._1247.
- ATP + FMN => PPi + FAD in the cytosol. ATP:FMN adenylyltransferase (EC 2.7.7.2), encoded by 33959_._306_._peg_._1247 and 33959_._306_._peg_._1247.
Subsystem: Riboflavin metabolism

- Sedoheptulose 1,7-bisphosphate <=> Glycerone-phosphate + D-Erythrose4-phosphate in the cytosol. Sedoheptulose 1,7-bisphosphate D-glyceraldehyde-3-phosphate-lyase (EC 4.1.2.-, 4.1.2.13), encoded by 33959_._306_._peg_._998.
- Phosphate + D-fructose-6-phosphate => H2O + Acetylphosphate + D-Erythrose4-phosphate in the cytosol. D-fructose-6-phosphate D-erythrose-4-phosphate-lyase (adding phosphate; acetyl-phosphate-forming) (EC 4.1.2.22), encoded by 33959_._306_._peg_._1105.
Subsystem: Carbon fixation in photosynthetic organisms

- H2O + Acetyl-CoA + Acetoacetyl-CoA => CoA + H+ + HMG-CoA in the cytosol. acetyl-CoA:acetoacetyl-CoA C-acetyltransferase (thioester-hydrolysing, carboxymethyl-forming) (EC 2.3.3.10, 4.1.3.5), encoded by 33959_._306_._peg_._1889.
Subsystem: Synthesis and degradation of ketone bodies

- CMP + 2 H+ + Plasmenylethanolamine <=> CDPethanolamine + 1-Alkenyl-2-acylglycerol in the cytosol. rxn07261 (EC 2.7.8.1), encoded by 33959_._306_._peg_._1690.
- CDPethanolamine + 1-Alkyl-2-acylglycerol <=> CMP + 2 H+ + 1-Alkyl-2-acylglycerophosphoethanolamine in the cytosol. CDPethanolamine:1-alkyl-2-acylglycerol ethanolaminephosphotransferase (EC 2.7.8.1), encoded by 33959_._306_._peg_._1690.
Subsystem: Ether lipid metabolism

- UDP-galactose + Undecaprenylphosphate <=> UMP + alpha-D-Galactosyl-diphosphoundecaprenol in the cytosol. UDP galactose:undecaprenyl-phosphate galactose phosphotransferase (EC 2.7.8.6), encoded by 33959_._306_._peg_._1632.
Subsystem: succinoglycan biosynthesis

- 2-Oxo-6-aminocaproate => H2O + H+ + delta1-Piperideine-2-carboxylate in the cytosol. 6-Amino-2-oxohexanoate cyclation, no gene assigned.
Subsystem: Lysine degradation

- NAD + trans-3-Chloro-2-propene-1-ol <=> NADH + H+ + 3-Chloroallyl aldehyde in the cytosol. trans-3-Chloro-2-propene-1-ol:NAD+ oxidoreductase (EC 1.1.1.1), encoded by 33959_._306_._peg_._99.
- NAD + cis-3-Chloro-2-propene-1-ol <=> NADH + H+ + cis-3-Chloroallyl aldehyde in the cytosol. cis-3-Chloro-2-propene-1-ol:NAD+ oxidoreductase (EC 1.1.1.1), encoded by 33959_._306_._peg_._99.
Subsystem: Chloroalkane and chloroalkene degradation

- S-Adenosyl-L-methionine + Apigenin <=> S-Adenosyl-homocysteine + H+ + Acacetin in the cytosol. S-Adenosyl-L-methionine:5,7,4'-trihydroxyflavone 4'-O-methyltransferase (EC 2.1.1.75), encoded by 33959_._306_._peg_._1228.
Subsystem: Flavone and flavonol biosynthesis

- ACTN <=> (S)-Acetoin in the cytosol. (R)-Acetoin racemase (EC 5.1.2.4), encoded by 33959_._306_._peg_._1195.
Subsystem: Butanoate metabolism

- ATP + Streptomycin <=> ADP + Streptomycin 6-phosphate in the cytosol. ATP:streptomycin 6-phosphotransferase (EC 2.7.1.72), encoded by 33959_._306_._peg_._379 or 33959_._306_._peg_._380.
- NADP + dTDP-rhamnose <=> NADPH + H+ + dTDP-4-oxo-L-rhamnose in the cytosol. dTDP-6-deoxy-L-mannose:NADP+ 4-oxidoreductase (EC 1.1.1.133), encoded by 33959_._306_._peg_._1598 or 33959_._306_._peg_._1598.
Subsystem: Streptomycin biosynthesis

- Isopentenyldiphosphate + Farnesyldiphosphate => PPi + H+ + trans,trans,cis-Geranylgeranyl diphosphate in the cytosol. Farnesyl diphosphate:Isopentenyl diphosphate farnesyl cistransferase (EC 2.5.1.-), encoded by 33959_._306_._peg_._1235.
Subsystem: rubber biosynthesis

- H2O + NADP + Nitrite <=> NADPH + H+ + Nitrate in the cytosol. nitrite:NADP+ oxidoreductase (EC 1.7.1.2, 1.7.1.3), encoded by 33959_._306_._peg_._904.
Subsystem: Nitrogen metabolism

- DMAPP + Leachianone G <=> PPi + H+ + Sophoraflavanone G in the cytosol. dimethylallyl-diphosphate:leachianone-G 2''-dimethylallyltransferase (EC 2.5.1.71), encoded by 33959_._306_._peg_._1897.
Subsystem: sophoraflavanone G biosynthesis

- NAD + (2-Naphthyl)methanol <=> NADH + H+ + 2-Naphthaldehyde in the cytosol. (2-naphthyl)methanol:NAD+ oxidoreductase (EC 1.1.1.1), encoded by 33959_._306_._peg_._99.
- NAD + 1-Naphthalenemethanol <=> NADH + H+ + 1-Naphthaldehyde in the cytosol. 1-hydroxymethylnaphthalene:NAD+ oxidoreductase (EC 1.1.1.1), encoded by 33959_._306_._peg_._99.
Subsystem: Naphthalene degradation

- NAD + 6-Phospho-D-gluconate <=> NADH + CO2 + D-Ribulose5-phosphate in the cytosol. rxn11040 (EC 1.1.1.343, 1.1.1.44), encoded by 33959_._306_._peg_._413.
Subsystem: heterolactic fermentation

- ADP [cytosol] + Phosphate [cytosol] + 4 H+ [extracellular] <=> H2O [cytosol] + ATP [cytosol] + 3 H+ [cytosol]. F(1)-ATPase (EC 3.6.3.14, 7.1.2.2), encoded by 33959_._306_._peg_._1722 and 33959_._306_._peg_._1723 and 33959_._306_._peg_._1724 and 33959_._306_._peg_._1725.
Subsystem: ATP biosynthesis

- L-Alanine <=> D-Alanine in the cytosol. alanine racemase (EC 5.1.1.1), encoded by 33959_._306_._peg_._775 or 33959_._306_._peg_._241.
- ATP + 2 D-Alanine => ADP + Phosphate + H+ + Ala-Ala in the cytosol. D-AlanineD-Alanine ligase (ADP-forming) (EC 6.3.2.4), no gene assigned.
Subsystem: D-Alanine metabolism

- CTP + KDO => PPi + H+ + CMP-KDO in the cytosol. CTP:3-deoxy-D-manno-octulosonate cytidylyltransferase (EC 2.7.7.38), encoded by 33959_._306_._peg_._1236.
Subsystem: Lipopolysaccharide biosynthesis

- D-Lactate + Ubiquinone-8 => Pyruvate + Ubiquinol-8 in the cytosol. D-lactate dehydrogenase (EC 1.1.-.-, 1.1.2.4, 1.1.5.-), encoded by 33959_._306_._peg_._510.
Subsystem: superpathway of methylglyoxal degradation

- NADH + H+ + Ubiquinone-8 => NAD + Ubiquinol-8 in the cytosol. dihydronicotinamide adenine dinucleotide-coenzyme Q reductase (EC 1.6.5.2, 1.6.5.3, 1.6.5.9), encoded by 33959_._306_._peg_._1351.
Subsystem: aerobic respiration I (cytochrome c)

- H2O + 2'-Hydroxybiphenyl-2-sulfinate <=> Sulfite + 2-Biphenylol in the cytosol. 2'-hydroxybiphenyl-2-sulfinate sulfohydrolase (EC 3.13.1.3), encoded by 33959_._306_._peg_._711.
Subsystem: dibenzothiophene desulfurization

- H2O + 3-Ketolactose <=> beta-D-Glucose + 3-Keto-beta-D-galactose in the cytosol. 3-Ketolactose galactohydrolase (EC 3.2.1.23), encoded by 33959_._306_._peg_._1050 or 33959_._306_._peg_._1820 or 33959_._306_._peg_._1830.
Subsystem: lactose degradation II

- Violaxanthin <=> Neoxanthin in the cytosol. violaxanthin-neoxanthin isomerase (epoxide-opening) (EC 5.3.99.9), encoded by 33959_._306_._peg_._647 or 33959_._306_._peg_._848.
- 9'-cis-Neoxanthin <=> 9-cis-Violaxanthin in the cytosol. violaxanthin-neoxanthin isomerase (epoxide-opening) (EC 5.3.99.9), encoded by 33959_._306_._peg_._647 or 33959_._306_._peg_._848.
Subsystem: Carotenoid biosynthesis

- (Z)-Phenylacetaldehyde oxime <=> H2O + Benzyl cyanide in the cytosol. (Z)-phenylacetaldehyde-oxime hydro-lyase (EC 4.99.1.7), encoded by 33959_._306_._peg_._775.
Subsystem: Cyanoamino acid metabolism

- Isopentenyldiphosphate + Geranylgeranyl diphosphate => PPi + H+ + pendp in the cytosol. geranylgeranyl-diphosphate:isopentenyl-diphosphate transtransferase (EC 2.5.1.81), encoded by 33959_._306_._peg_._868.
Subsystem: ophiobolin F biosynthesis

- NADH + H+ + Chloral hydrate <=> H2O + NAD + Trichloroethanol in the cytosol. Trichloroethanol:NAD+ oxidoreductase (EC 1.1.1.1), encoded by 33959_._306_._peg_._99.
Subsystem: Metabolism of xenobiotics by cytochrome P450

- Phosphate + H+ + GDP-L-galactose <=> GDP + L-Galactose 1-phosphate in the cytosol. rxn07493 (EC 2.7.7.-, 2.7.7.69), encoded by 33959_._306_._peg_._1517.
Subsystem: Ascorbate and aldarate metabolism

- CMP-N-acetylneuraminate + GM3 <=> CMP + H+ + GD3 in the cytosol. CMP-N-acetylneuraminate:alpha-N-acetylneuraminyl-2,3-beta-D-galactoside alpha-2,8-N-acetylneuraminyltransferase (EC 2.4.99.8), encoded by 33959_._306_._peg_._1181.
- H2O + GM1 <=> Galactose + GM2 in the cytosol. D-Galactosyl-N-acetyl-D-galactosaminyl-(N-acetylneuraminyl)-D- galactosyl-D-glucosylceramide galactohydrolase (EC 3.2.1.23), encoded by 33959_._306_._peg_._1050 or 33959_._306_._peg_._1820 or 33959_._306_._peg_._1830.
Subsystem: Glycosphingolipid biosynthesis - ganglio series

- H+ + 4-Carboxymuconolactone => CO2 + 3-oxoadipate-enol-lactone in the cytosol. 4-Carboxymuconolactone carboxy-lyase (EC 4.1.1.44), encoded by 33959_._306_._peg_._97.
- H2O + NAD + CO2 + Quinol => NADH + O2 + 2 H+ + 4-Hydroxybenzoate in the cytosol. 4-hydroxybenzoate,NADH:oxygen oxidoreductase (1-hydroxylating, decarboxylating) (EC 1.14.13.64), no gene assigned.
Subsystem: Benzoate degradation

- NAD + Glycerol <=> NADH + H+ + D-Glyceraldehyde in the cytosol. Glycerol:NAD+ oxidoreductase (EC 1.1.1.-, 1.1.1.1, 1.1.1.21), encoded by 33959_._306_._peg_._99.
- ATP + Glycerone <=> ADP + H+ + Glycerone-phosphate in the cytosol. ATP:glycerone phosphotransferase (EC 2.7.1.29), encoded by 33959_._306_._peg_._1602.
Subsystem: Glycerolipid metabolism

- H2O + H+ + 5'-Deoxy-5-fluorocytidine <=> NH3 + Doxifluridine in the cytosol. 5'-deoxy-5-fluorocytidine aminohydrolase (EC 3.5.4.5), encoded by 33959_._306_._peg_._1178 or 33959_._306_._peg_._1393.
Subsystem: Drug metabolism - other enzymes

- CO2 + 2-Oxobutyrate <=> H+ + Methyloxaloacetate in the cytosol. methyloxaloacetate carboxy-lyase (2-oxobutanoate-forming) (EC 4.1.1.3), encoded by 33959_._306_._peg_._1407.
Subsystem: C5-Branched dibasic acid metabolism

- ATP + Sedoheptulose7-phosphate <=> ADP + H+ + Sedoheptulose 1,7-bisphosphate in the cytosol. ATP:Sedoheptulose 7-phosphate 1-phosphotransferase (EC 2.7.1.11), encoded by 33959_._306_._peg_._1543 or (33959_._306_._peg_._379 or 33959_._306_._peg_._380).
Subsystem: sedoheptulose bisphosphate bypass

- H+ + Hydroxypyruvate <=> CO2 + Glycolaldehyde in the cytosol. hydroxypyruvate carboxy-lyase (glycolaldehyde-forming) (EC 4.1.1.40), encoded by 33959_._306_._peg_._97.
Subsystem: Glyoxylate and dicarboxylate metabolism

- NADP + D-glucose-6-phosphate <=> NADPH + H+ + 6-phospho-D-glucono-1-5-lactone in the cytosol. D-glucose-6-phosphate:NADP+ 1-oxidoreductase (EC 1.1.1.363, 1.1.1.49), encoded by 33959_._306_._peg_._932.
Subsystem: pentose phosphate pathway (oxidative branch) I

- ATP + L-Glutamate + Dihydropteroate => ADP + Phosphate + H+ + Dihydrofolate in the cytosol. 7,8-dihydropteroate:L-glutamate ligase (ADP-forming) (EC 6.3.2.12, 6.3.2.17), encoded by 33959_._306_._peg_._1702 and 33959_._306_._peg_._1702.
- ATP + L-Glutamate + Tetrahydrofolate => ADP + Phosphate + H+ + THF-L-glutamate in the cytosol. Tetrahydrofolate:L-glutamate gamma-ligase (ADP-forming) (EC 6.3.2.17), encoded by 33959_._306_._peg_._1702 and 33959_._306_._peg_._1702.
Subsystem: Folate biosynthesis

- D-Arabinonate <=> H2O + 2-Dehydro-3-deoxy-D-xylonate in the cytosol. D-Arabinonate hydro-lyase (EC 4.2.1.5), encoded by 33959_._306_._peg_._1868.
Subsystem: superpathway of pentose and pentitol degradation

- CoA + CO2 + Acetoacetyl-ACP => Acetyl-CoA + Malonyl-acyl-carrierprotein- in the cytosol. FabH (EC 2.3.1.180), no gene assigned.
- ocdca + ACP => H2O + Octadecanoyl-ACP in the cytosol. fatty-acyl-ACP hydrolase (EC 3.1.2.14), no gene assigned.
Subsystem: Fatty acid biosynthesis

- S-Adenosyl-homocysteine + H+ + BET => S-Adenosyl-L-methionine + Dimethylglycine in the cytosol. S-adenosyl-L-methionine:N,N-dimethylglycine N-methyltransferase (EC 2.1.1.-, 2.1.1.157, 2.1.1.161), no gene assigned.
- S-Adenosyl-homocysteine + H+ + Dimethylglycine => S-Adenosyl-L-methionine + Sarcosine in the cytosol. S-adenosyl-L-methionine:sarcosine N-methyltransferase (EC 2.1.1.-, 2.1.1.156, 2.1.1.157), no gene assigned.
Subsystem: glycine betaine biosynthesis IV (from glycine)

- NAD + CoA + 4MOP => NADH + CO2 + Isovaleryl-CoA in the cytosol. 4-methyl-2-oxopentanoate:NAD+ oxidoreductase (CoA-mehtylpropanoylating) (EC 1.2.1.25), no gene assigned.
Subsystem: L-leucine degradation I

- NAD + CoA + 3MOP => NADH + CO2 + 2-Methylbutyryl-CoA in the cytosol. (S)-3-methyl-2-oxopentanoate:NAD+ 2-oxidoreductase (CoA-methylbutanoylating) (EC 1.2.1.-, 1.2.1.25), no gene assigned.
Subsystem: L-isoleucine degradation I

- 1-4-Dihydroxy-2-naphthoate + Farnesylfarnesylgeraniol => CO2 + PPi + 2-Demethylmenaquinol 8 in the cytosol. 1,4-dihydroxy-2-naphthoate octaprenyltransferase (EC 2.5.1.74), no gene assigned.
- S-Adenosyl-L-methionine + 2-Demethylmenaquinol 8 => S-Adenosyl-homocysteine + H+ + Menaquinol 8 in the cytosol. S-adenosylmethione:2-demthylmenaquinole methyltransferase (menaquinone 8) (EC 2.1.1.163), no gene assigned.
Subsystem: superpathway of chorismate metabolism

- UDP-N-acetylglucosamine + Undecaprenylphosphate => UMP + Undecaprenyl diphospho N-acetyl-glucosamine in the cytosol. UDP-N-acetyl-D-glucosamine:undecaprenyl-phosphate N-acetyl-D-glucosamine phosphotransferase (EC 2.7.8.33), no gene assigned.
Subsystem: enterobacterial common antigen biosynthesis